MAG4 (Sahak212/metabolic_models): coumarins biosynthesis (engineered)
Organism: an organism or community that the file does not name
6 reactions and 5 genes.

1. 4-Coumarate:CoA ligase (AMP-forming) (rxn01182_c0), EC 6.2.1.12
   ATP + CoA + 4-Coumarate -> PPi + H+ + AMP + 4-Coumaroyl-CoA  (cytosol)
   Genes: contig_4_25535_27625
   KEGG R01616; MetaNetX MNXR94998

2. Caffeate:CoA ligase (AMP-forming) (rxn01427_c0), EC 6.2.1.12
   ATP + CoA + Caffeate -> PPi + H+ + AMP + Caffeoyl-CoA  (cytosol)
   Genes: contig_4_25535_27625
   KEGG R01943; MetaNetX MNXR96446

3. Ferulate:CoA ligase (AMP-forming) (rxn01571_c0), EC 6.2.1.34
   ATP + CoA + Ferulate -> PPi + H+ + AMP + Feruloyl-CoA  (cytosol)
   Genes: contig_1_38760_37165 or contig_2_708252_709658 or contig_2_866270_867724 or contig_3_343738_345120 or contig_4_25535_27625
   KEGG R02194; MetaNetX MNXR99582

4. Sinapate:CoA ligase (AMP-forming) (rxn01590_c0), EC 6.2.1.12
   ATP + CoA + Sinapate -> PPi + H+ + AMP + Sinapoyl-CoA  (cytosol)
   Genes: contig_4_25535_27625
   KEGG R02221; MetaNetX MNXR107386

5. trans-Cinnamate:CoA ligase (AMP-forming) (rxn01613_c0), EC 6.2.1.12
   ATP + CoA + (E)-Cinnamate -> PPi + H+ + AMP + Cinnamoyl-CoA  (cytosol)
   Genes: contig_4_25535_27625
   KEGG R02255; MetaNetX MNXR107411

6. 4-coumarate:CoA ligase (AMP-forming) (rxn04437_c0), EC 6.2.1.12
   ATP + CoA + 5-Hydroxyferulate -> PPi + AMP + 5-Hydroxyferuloyl-CoA  (cytosol)
   Genes: contig_4_25535_27625
   KEGG R06583; MetaNetX MNXR110369